Generated from BioCyc Pathway/Genome Database (djinnome/ecol316435-wgscyc): superpathway of methylglyoxal degradation
Organism: an organism or community that the file does not name
3 reactions.
The model file names no subsystems; reactions are grouped by the subsystem or pathway that their identifiers have in BiGG, VMH, KEGG or MetaCyc, so a group may be only a fragment of its pathway.

1. D-lactate dehydrogenase
   an electron-transfer-related quinone: [CCO-CYTOSOL] + (R)-lactate: C3H5O3 [CCO-IN] -> an electron-transfer-related quinol: [CCO-CYTOSOL] + pyruvate: C3H3O3 [CCO-IN]

2. (R)-S-Lactoylglutathione methylglyoxal-lyase (isomerizing)
   methylglyoxal: C3H4O2 + glutathione: C10H16N3O6S -> S-lactoyl-glutathione: C13H20N3O8S  (CCO-CYTOSOL)

3. S-(2-Hydroxyacyl)glutathione hydrolase
   S-lactoyl-glutathione: C13H20N3O8S + H2O: H2O -> H+: H + glutathione: C10H16N3O6S + (R)-lactate: C3H5O3  (CCO-CYTOSOL)